One subsystem of Holdemania_filiformis_VPI_J1_31B_1_DSM_12042 (TobyL98/RP2_gutFBA), a genome-scale metabolic model of Holdemania filiformis: 112 reactions and 13 genes.

- H2O + 2,3,4,5-Tetrahydrodipicolinate + Acetyl-CoA <=> CoA + N Acetyl L 2 amino 6 oxopimelate in the cytosol. apolipoprotein N acyl transferase, encoded by 545696.5.peg.2009.
- 2 Phosphatidylglycerol (ditetradecanoyl, n-C14:0) <=> Glycerol + cardiolipin (tetratetradecanoyl, n-C14:0) in the cytosol. myristoyl-cardiolipin synthase, encoded by 545696.5.peg.3153 or 545696.5.peg.3330.
- 2 Phosphatidylglycerol (dihexadecanoyl, n-C16:0) <=> Glycerol + cardiolipin (tetrahexadecanoyl, n-C16:0) in the cytosol. palmitoyl-cardiolipin synthase, encoded by 545696.5.peg.3153 or 545696.5.peg.3330.
- 2 Phosphatidylglycerol (dioctadecanoyl, n-C18:0) <=> Glycerol + cardiolipin (tetraoctadecanoyl, n-C18:0) in the cytosol. stearoyl-cardiolipin synthase, encoded by 545696.5.peg.3153 or 545696.5.peg.3330.
- 2 Phosphatidylglycerol (12-methyl-tetradecanoyl, anteiso-C15) <=> Glycerol + cardiolipin (12-methyl-tetradecanoyl, anteiso-C15) in the cytosol. anteisopentadecanoyl-cardiolipin synthase, encoded by 545696.5.peg.3153 or 545696.5.peg.3330.
- 2 Phosphatidylglycerol (14-methyl-hexadecanoyl, anteiso-C17) <=> Glycerol + cardiolipin (14-methyl-hexadecanoyl, anteiso-C17) in the cytosol. anteisoheptadecanoyl-cardiolipin synthase, encoded by 545696.5.peg.3153 or 545696.5.peg.3330.
- 2 Phosphatidylglycerol (12-methyltridecanoyl, iso-C14) <=> Glycerol + cardiolipin (12-methyl-tridecanoyl, iso-C14) in the cytosol. isotetradecanoyl-cardiolipin synthase, encoded by 545696.5.peg.3153 or 545696.5.peg.3330.
- 2 Phosphatidylglycerol (13-methyltetradecanoyl, iso-C15) <=> Glycerol + cardiolipin (13-methyl-tetradecanoyl, iso-C15) in the cytosol. isopentadecanoyl-cardiolipin synthase, encoded by 545696.5.peg.3153 or 545696.5.peg.3330.
- 2 Phosphatidylglycerol (14-methylpentadecanoyl, iso-C16) <=> Glycerol + cardiolipin (14-methyl-pentadecanoyl, iso-C16) in the cytosol. isohexadecanoyl-cardiolipin synthase, encoded by 545696.5.peg.3153 or 545696.5.peg.3330.
- 2 Phosphatidylglycerol (15-methyl-hexadecanoyl, iso-C17) <=> Glycerol + cardiolipin (15-methyl-hexadecanoyl, iso-C17) in the cytosol. isoheptadecanoyl-cardiolipin synthase, encoded by 545696.5.peg.3153 or 545696.5.peg.3330.
- NAD+ + Glycerol => H+ + NADH + glycerone in the cytosol. Glycerol dehydrogenase (EC 1.1.1.6), encoded by 545696.5.peg.1582.
- ATP + Glycerol => H+ + ADP + Glycerol 3-phosphate in the cytosol. glycerol kinase (EC 2.7.1.30), encoded by 545696.5.peg.2696.
- Dodecanoyl-ACP (n-C12:0ACP) + Glycerol 3-phosphate => acyl carrier protein + 1-acyl-sn-glycerol 3-phosphate(2-) in the cytosol. glycerol-3-phosphate acyltransferase (C12:0) (EC 2.3.1.15), encoded by 545696.5.peg.1246.
- H2O + 1-acyl-sn-glycerol 3-phosphate(2-) => H+ + Glycerol 3-phosphate + laurate in the cytosol. Lysophospholipase L1 (2-acylglycerophosphotidate, n-C12:0), encoded by 545696.5.peg.1273.
- Glycerol 3-phosphate + Myristoyl-ACP (n-C14:0ACP) => acyl carrier protein + 1-tetradecanoyl-sn-glycerol 3-phosphate in the cytosol. glycerol-3-phosphate acyltransferase (C14:0) (EC 2.3.1.15), encoded by 545696.5.peg.1246.
- H2O + 1-tetradecanoyl-sn-glycerol 3-phosphate => H+ + tetradecanoate (n-C14:0) + Glycerol 3-phosphate in the cytosol. Lysophospholipase L1 (2-acylglycerophosphotidate, n-C14:0), encoded by 545696.5.peg.1273.
- Glycerol 3-phosphate + cis-tetradec-7-enoyl-[acyl-carrier protein] (n-C14:1) => acyl carrier protein + 1-tetradec-7-enoyl-sn-glycerol 3-phosphate in the cytosol. glycerol-3-phosphate acyltransferase (C14:1) (EC 2.3.1.15), encoded by 545696.5.peg.1246.
- H2O + 1-tetradec-7-enoyl-sn-glycerol 3-phosphate => H+ + Glycerol 3-phosphate + tetradecenoate (n-C14:1) in the cytosol. Lysophospholipase L1 (2-acylglycerophosphotidate, n-C14:1), encoded by 545696.5.peg.1273.
- Glycerol 3-phosphate + Palmitoyl-ACP (n-C16:0ACP) => acyl carrier protein + 1-hexadecanoyl-sn-glycerol 3-phosphate in the cytosol. glycerol-3-phosphate acyltransferase (C16:0) (EC 2.3.1.15), encoded by 545696.5.peg.1246.
- H2O + 1-hexadecanoyl-sn-glycerol 3-phosphate => H+ + Hexadecanoate (n-C16:0) + Glycerol 3-phosphate in the cytosol. Lysophospholipase L1 (2-acylglycerophosphotidate, n-C16:0), encoded by 545696.5.peg.1273.
- Glycerol 3-phosphate + cis-hexadec-9-enoyl-[acyl-carrier protein] (n-C16:1) => acyl carrier protein + 1-hexadec-9-enoyl-sn-glycerol 3-phosphate in the cytosol. glycerol-3-phosphate acyltransferase (C16:1) (EC 2.3.1.15), encoded by 545696.5.peg.1246.
- H2O + 1-hexadec-9-enoyl-sn-glycerol 3-phosphate => H+ + Hexadecenoate (n-C16:1) + Glycerol 3-phosphate in the cytosol. Lysophospholipase L1 (2-acylglycerophosphotidate, n-C16:1), encoded by 545696.5.peg.1273.
- Glycerol 3-phosphate + Octadecanoyl-ACP (n-C18:0ACP) => acyl carrier protein + 1-octadecanoyl-sn-glycerol 3-phosphate in the cytosol. glycerol-3-phosphate acyltransferase (C18:0) (EC 2.3.1.15), encoded by 545696.5.peg.1246.
- H2O + 1-octadecanoyl-sn-glycerol 3-phosphate => H+ + octadecanoate (n-C18:0) + Glycerol 3-phosphate in the cytosol. Lysophospholipase L1 (2-acylglycerophosphotidate, n-C18:0), encoded by 545696.5.peg.1273.
- Glycerol 3-phosphate + cis-octadec-11-enoyl-[acyl-carrier protein] (n-C18:1) => acyl carrier protein + 1-octadec-11-enoyl-sn-glycerol 3-phosphate in the cytosol. glycerol-3-phosphate acyltransferase (C18:1) (EC 2.3.1.15), encoded by 545696.5.peg.1246.
- H2O + 1-octadec-11-enoyl-sn-glycerol 3-phosphate => H+ + octadecenoate (n-C18:1) + Glycerol 3-phosphate in the cytosol. Lysophospholipase L1 (2-acylglycerophosphotidate, n-C18:1), encoded by 545696.5.peg.1273.
- H+ + fa4coa,Anteiso-C15:0 CoA Anteisopentadecanoyl-CoA + Glycerol 3-phosphate => CoA + 1-anteisopentadecanoyl-sn-glycerol 3-phosphate (12-methyl-tetradecanoyl, anteiso-C15) in the cytosol. anteisopentadecanoyl-glycerol-3-phosphate O-acyltransferase, encoded by 545696.5.peg.1246.
- fa12coa,Anteiso-C17:0 CoA Anteisoheptadecanoyl-CoA + Glycerol 3-phosphate => CoA + 1-anteisoheptadecanoyl-sn-glycerol 3-phosphate (14-methyl-hexadecanoyl, anteiso-C17) in the cytosol. anteisoheptadecanoyl-glycerol-3-phosphate O-acyltransferase, encoded by 545696.5.peg.1246.
- H+ + fa1coa,Iso-C14:0 CoA Isotetradecanoyl-CoA + Glycerol 3-phosphate => CoA + 1-isotetradecanoyl-sn-glycerol 3-phosphate (12-methyl-tridecanoyl, iso-C14) in the cytosol. isotetradecanoyl-glycerol-3-phosphate O-acyltransferase, encoded by 545696.5.peg.1246.
- H+ + fa3coa,Iso-C15:0 CoA Isopentadecanoyl-CoA + Glycerol 3-phosphate => CoA + 1-isopentadecanoyl-sn-glycerol 3-phosphate (13-methyl-tetradecanoyl, iso-C15) in the cytosol. isopentadecanoyl-glycerol-3-phosphate O-acyltransferase, encoded by 545696.5.peg.1246.
- H+ + fa6coa,Iso-C16:0 CoA Isohexadecanoyl-CoA + Glycerol 3-phosphate => CoA + 1-isohexadecanoyl-sn-glycerol 3-phosphate (14-methyl-pentadecanoyl, iso-C16) in the cytosol. isohexadecanoyl-glycerol-3-phosphate O-acyltransferase, encoded by 545696.5.peg.1246.
- fa11coa, Iso-C17:0 CoA Isoheptadecanoyl-CoA + Glycerol 3-phosphate => CoA + 1-isoheptadecanoyl-sn-glycerol 3-phosphate (15-methyl-hexadecanoyl, iso-C17) in the cytosol. isoheptadecanoyl-glycerol-3-phosphate O-acyltransferase, encoded by 545696.5.peg.1246.
- H+ + CTP + Glycerol 3-phosphate => Diphosphate + CDPglycerol in the cytosol. glycerol-3-phosphate cytidylyltransferase (EC 2.7.7.39), encoded by 545696.5.peg.1270.
- NAD+ + Glycerol 3-phosphate <=> H+ + NADH + Dihydroxyacetone phosphate in the cytosol. glycerol-3-phosphate dehydrogenase (NAD) (EC 1.1.1.8, 1.1.1.94), encoded by 545696.5.peg.3117.
- NADP+ + Glycerol 3-phosphate <=> H+ + NADPH + Dihydroxyacetone phosphate in the cytosol. glycerol-3-phosphate dehydrogenase (NADP) (EC 1.1.1.94), encoded by 545696.5.peg.3117.
- CDP-1,2-didodecanoylglycerol + Glycerol 3-phosphate => H+ + CMP + Phosphatidylglycerophosphate (didodecanoyl, n-C12:0) in the cytosol. Phosphatidylglycerol synthase (n-C12:0) (EC 2.7.8.5), encoded by 545696.5.peg.3022.
- CDP-1,2-ditetradecanoylglycerol + Glycerol 3-phosphate => H+ + CMP + Phosphatidylglycerophosphate (ditetradecanoyl, n-C14:0) in the cytosol. Phosphatidylglycerol synthase (n-C14:0), encoded by 545696.5.peg.3022.
- CDP-1,2-ditetradec-7-enoylglycerol + Glycerol 3-phosphate => H+ + CMP + Phosphatidylglycerophosphate (ditetradec-7-enoyl, n-C14:1) in the cytosol. Phosphatidylglycerol synthase (n-C14:1), encoded by 545696.5.peg.3022.
- CDP-1,2-dihexadecanoylglycerol + Glycerol 3-phosphate => H+ + CMP + Phosphatidylglycerophosphate (dihexadecanoyl, n-C16:0) in the cytosol. Phosphatidylglycerol synthase (n-C16:0) (EC 2.7.8.5), encoded by 545696.5.peg.3022.
- CDP-1,2-dihexadec-9-enoylglycerol + Glycerol 3-phosphate => H+ + CMP + Phosphatidylglycerophosphate (dihexadec-9-enoyl, n-C16:1) in the cytosol. Phosphatidylglycerol synthase (n-C16:1) (EC 2.7.8.5), encoded by 545696.5.peg.3022.
- CDP-1,2-dioctadecanoylglycerol + Glycerol 3-phosphate => H+ + CMP + Phosphatidylglycerophosphate (dioctadecanoyl, n-C18:0) in the cytosol. Phosphatidylglycerol synthase (n-C18:0) (EC 2.7.8.5), encoded by 545696.5.peg.3022.
- CDP-1,2-dioctadec-11-enoylglycerol + Glycerol 3-phosphate => H+ + CMP + Phosphatidylglycerophosphate (dioctadec-11-enoyl, n-C18:1) in the cytosol. Phosphatidylglycerol synthase (n-C18:1) (EC 2.7.8.5), encoded by 545696.5.peg.3022.
- CDP-1,2-dianteisopentadecanoylglycerol (12-methyl-tetradecanoyl, anteiso-C15) + Glycerol 3-phosphate => H+ + CMP + Phosphatidylglycerophosphate (12-methyl-tetradecanoyl, anteiso-C15) in the cytosol. anteisopentadecanoyl-CDPdiacylglycerolsn-glycerol-3-phosphate 3-phosphatidyltransferase, encoded by 545696.5.peg.3022.
- CDP-1,2-dianteisoheptadecanoylglycerol (14-methyl-hexadecanoyl, anteiso-C17) + Glycerol 3-phosphate => H+ + CMP + Phosphatidylglycerophosphate (14-methyl-hexadecanoyl, anteiso-C17) in the cytosol. anteisoheptadecanoyl-CDPdiacylglycerolsn-glycerol-3-phosphate 3-phosphatidyltransferase, encoded by 545696.5.peg.3022.
- CDP-1,2-diisotetradecanoylglycerol (12-methyl-tridecanoyl, iso-C14) + Glycerol 3-phosphate => H+ + CMP + Phosphatidylglycerophosphate (12-methyltridecanoyl, iso-C14) in the cytosol. isotetradecanoyl-CDPdiacylglycerolsn-glycerol-3-phosphate 3-phosphatidyltransferase, encoded by 545696.5.peg.3022.
- CDP-1,2-diisopentadecanoylglycerol (13-methyl-tetradecanoyl, iso-C15) + Glycerol 3-phosphate => H+ + CMP + Phosphatidylglycerophosphate (13-methyltetradecanoyl, iso-C15) in the cytosol. isopentadecanoyl-CDPdiacylglycerolsn-glycerol-3-phosphate 3-phosphatidyltransferase, encoded by 545696.5.peg.3022.
- CDP-1,2-diisohexadecanoylglycerol (14-methyl-pentadecanoyl, iso-C16) + Glycerol 3-phosphate => H+ + CMP + Phosphatidylglycerophosphate (14-methylpentadecanoyl, iso-C16) in the cytosol. isohexadecanoyl-CDPdiacylglycerolsn-glycerol-3-phosphate 3-phosphatidyltransferase, encoded by 545696.5.peg.3022.
- CDP-1,2-diisoheptadecanoylglycerol (15-methyl-hexadecanoyl, iso-C17) + Glycerol 3-phosphate => H+ + CMP + Phosphatidylglycerophosphate (15-methyl-hexadecanoyl, iso-C17) in the cytosol. isoheptadecanoyl-CDPdiacylglycerolsn-glycerol-3-phosphate 3-phosphatidyltransferase, encoded by 545696.5.peg.3022.
- ATP + 1,2-Diacyl-sn-glycerol (didodecanoyl, n-C12:0) => H+ + ADP + 1,2-didodecanoyl-sn-glycerol 3-phosphate in the cytosol. diacylglycerol kinase (n-C12:0), encoded by 545696.5.peg.2929.
- H+ + CTP + 1,2-didodecanoyl-sn-glycerol 3-phosphate => Diphosphate + CDP-1,2-didodecanoylglycerol in the cytosol. CDP-diacylglycerol synthetase (n-C12:0) (EC 2.7.7.41), encoded by 545696.5.peg.2504.
- ATP + 1,2-Diacyl-sn-glycerol (ditetradecanoyl, n-C14:0) => H+ + ADP + 1,2-ditetradecanoyl-sn-glycerol 3-phosphate in the cytosol. diacylglycerol kinase (n-C14:0), encoded by 545696.5.peg.2929.
- H+ + CTP + 1,2-ditetradecanoyl-sn-glycerol 3-phosphate => Diphosphate + CDP-1,2-ditetradecanoylglycerol in the cytosol. CDP-diacylglycerol synthetase (n-C14:0) (EC 2.7.7.41), encoded by 545696.5.peg.2504.
- ATP + 1,2-Diacyl-sn-glycerol (ditetradec-7-enoyl, n-C14:1) => H+ + ADP + 1,2-ditetradec-7-enoyl-sn-glycerol 3-phosphate in the cytosol. diacylglycerol kinase (n-C14:1), encoded by 545696.5.peg.2929.
- H+ + CTP + 1,2-ditetradec-7-enoyl-sn-glycerol 3-phosphate => Diphosphate + CDP-1,2-ditetradec-7-enoylglycerol in the cytosol. CDP-diacylglycerol synthetase (n-C14:1) (EC 2.7.7.41), encoded by 545696.5.peg.2504.
- ATP + 1,2-Diacyl-sn-glycerol (dihexadecanoyl, n-C16:0) => H+ + ADP + 1,2-dihexadecanoyl-sn-glycerol 3-phosphate in the cytosol. diacylglycerol kinase (n-C16:0) (EC 2.7.1.107), encoded by 545696.5.peg.2929.
- H+ + CTP + 1,2-dihexadecanoyl-sn-glycerol 3-phosphate => Diphosphate + CDP-1,2-dihexadecanoylglycerol in the cytosol. CDP-diacylglycerol synthetase (n-C16:0) (EC 2.7.7.41), encoded by 545696.5.peg.2504.
- ATP + 1,2-Diacyl-sn-glycerol (dihexadec-9-enoyl, n-C16:1) => H+ + ADP + 1,2-dihexadec-9-enoyl-sn-glycerol 3-phosphate in the cytosol. diacylglycerol kinase (n-C16:1), encoded by 545696.5.peg.2929.
- H+ + CTP + 1,2-dihexadec-9-enoyl-sn-glycerol 3-phosphate => Diphosphate + CDP-1,2-dihexadec-9-enoylglycerol in the cytosol. CDP-diacylglycerol synthetase (n-C16:1) (EC 2.7.7.41), encoded by 545696.5.peg.2504.
- ATP + 1,2-Diacyl-sn-glycerol (dioctadecanoyl, n-C18:0) => H+ + ADP + 1,2-dioctadecanoyl-sn-glycerol 3-phosphate in the cytosol. diacylglycerol kinase (n-C18:0), encoded by 545696.5.peg.2929.
- H+ + CTP + 1,2-dioctadecanoyl-sn-glycerol 3-phosphate => Diphosphate + CDP-1,2-dioctadecanoylglycerol in the cytosol. CDP-diacylglycerol synthetase (n-C18:0) (EC 2.7.7.41), encoded by 545696.5.peg.2504.
- ATP + 1,2-Diacyl-sn-glycerol (dioctadec-11-enoyl, n-C18:1) => H+ + ADP + 1,2-dioctadec-11-enoyl-sn-glycerol 3-phosphate in the cytosol. diacylglycerol kinase (n-C18:1), encoded by 545696.5.peg.2929.
- H+ + CTP + 1,2-dioctadec-11-enoyl-sn-glycerol 3-phosphate => Diphosphate + CDP-1,2-dioctadec-11-enoylglycerol in the cytosol. CDP-diacylglycerol synthetase (n-C18:1) (EC 2.7.7.41), encoded by 545696.5.peg.2504.
- H2O + sn-Glycero-3-phosphocholine => H+ + Choline + Glycerol 3-phosphate in the cytosol. Glycerophosphodiester phosphodiesterase (Glycerophosphocholine) (EC 3.1.4.2, 3.1.4.46), encoded by 545696.5.peg.3446.
- ATP + 1,2-Dianteisoheptadecanoyl-sn-glycerol => H+ + ADP + 1,2-dianteisoheptadecanoyl-sn-glycerol 3-phosphate (14-methyl-hexadecanoyl, anteiso-C17) in the cytosol. anteisoheptadecanoyl-Diacylglycerol kinase, encoded by 545696.5.peg.2929.
- H+ + CTP + 1,2-dianteisoheptadecanoyl-sn-glycerol 3-phosphate (14-methyl-hexadecanoyl, anteiso-C17) => Diphosphate + CDP-1,2-dianteisoheptadecanoylglycerol (14-methyl-hexadecanoyl, anteiso-C17) in the cytosol. anteisoheptadecanoyl-phosphatidate cytidylyltransferase, encoded by 545696.5.peg.2504.
- ATP + 1,2-Dianteisopentadecanoyl-sn-glycerol => H+ + ADP + 1,2-dianteisopentadecanoyl-sn-glycerol 3-phosphate (12-methyl-tetradecanoyl, anteiso-C15) in the cytosol. anteisopentadecanoyl-Diacylglycerol kinase, encoded by 545696.5.peg.2929.
- H+ + CTP + 1,2-dianteisopentadecanoyl-sn-glycerol 3-phosphate (12-methyl-tetradecanoyl, anteiso-C15) => Diphosphate + CDP-1,2-dianteisopentadecanoylglycerol (12-methyl-tetradecanoyl, anteiso-C15) in the cytosol. anteisopentadecanoyl-phosphatidate cytidylyltransferase, encoded by 545696.5.peg.2504.
- ATP + 1,2-Diisoheptadecanoyl-sn-glycerol => H+ + ADP + 1,2-diisoheptadecanoyl-sn-glycerol 3-phosphate (15-methyl-hexadecanoyl, iso-C17) in the cytosol. isoheptadecanoyl-Diacylglycerol kinase, encoded by 545696.5.peg.2929.
- H+ + CTP + 1,2-diisoheptadecanoyl-sn-glycerol 3-phosphate (15-methyl-hexadecanoyl, iso-C17) => Diphosphate + CDP-1,2-diisoheptadecanoylglycerol (15-methyl-hexadecanoyl, iso-C17) in the cytosol. isoheptadecanoyl-phosphatidate cytidylyltransferase, encoded by 545696.5.peg.2504.
- ATP + 1,2-Diisohexadecanoyl-sn-glycerol => H+ + ADP + 1,2-diisohexadecanoyl-sn-glycerol 3-phosphate (14-methyl-pentadecanoyl, iso-C16) in the cytosol. isohexadecanoyl-Diacylglycerol kinase, encoded by 545696.5.peg.2929.
- H+ + CTP + 1,2-diisohexadecanoyl-sn-glycerol 3-phosphate (14-methyl-pentadecanoyl, iso-C16) => Diphosphate + CDP-1,2-diisohexadecanoylglycerol (14-methyl-pentadecanoyl, iso-C16) in the cytosol. isohexadecanoyl-phosphatidate cytidylyltransferase, encoded by 545696.5.peg.2504.
- ATP + 1,2-Diisopentadecanoyl-sn-glycerol => H+ + ADP + 1,2-diisopentadecanoyl-sn-glycerol 3-phosphate (13-methyl-tetradecanoyl, iso-C15) in the cytosol. isopentadecanoyl-Diacylglycerol kinase, encoded by 545696.5.peg.2929.
- H+ + CTP + 1,2-diisopentadecanoyl-sn-glycerol 3-phosphate (13-methyl-tetradecanoyl, iso-C15) => Diphosphate + CDP-1,2-diisopentadecanoylglycerol (13-methyl-tetradecanoyl, iso-C15) in the cytosol. isopentadecanoyl-phosphatidate cytidylyltransferase, encoded by 545696.5.peg.2504.
- ATP + 1,2-Diisotetradecanoyl-sn-glycerol => H+ + ADP + 1,2-diisotetradecanoyl-sn-glycerol 3-phosphate (12-methyl-tridecanoyl, iso-C14) in the cytosol. isotetradecanoyl-Diacylglycerol kinase, encoded by 545696.5.peg.2929.
- H+ + CTP + 1,2-diisotetradecanoyl-sn-glycerol 3-phosphate (12-methyl-tridecanoyl, iso-C14) => Diphosphate + CDP-1,2-diisotetradecanoylglycerol (12-methyl-tridecanoyl, iso-C14) in the cytosol. isotetradecanoyl-phosphatidate cytidylyltransferase, encoded by 545696.5.peg.2504.
- H2O + 1-Acyl-sn-glycero-3-phosphoethanolamine (n-C12:0) => H+ + sn-Glycero-3-phosphoethanolamine + laurate in the cytosol. Lysophospholipase L1 (2-acylglycerophosphoethanolamine, n-C12:0), encoded by 545696.5.peg.1273.
- H2O + sn-Glycero-3-phosphoethanolamine => H+ + Glycerol 3-phosphate + Ethanolamine in the cytosol. Glycerophosphodiester phosphodiesterase (Glycerophosphoethanolamine) (EC 3.1.4.2, 3.1.4.46), encoded by 545696.5.peg.3446.
- H2O + 1-Acyl-sn-glycero-3-phosphoethanolamine (n-C14:0) => H+ + tetradecanoate (n-C14:0) + sn-Glycero-3-phosphoethanolamine in the cytosol. Lysophospholipase L1 (2-acylglycerophosphoethanolamine, n-C14:0), encoded by 545696.5.peg.1273.
- H2O + 1-Acyl-sn-glycero-3-phosphoethanolamine (n-C14:1) => H+ + sn-Glycero-3-phosphoethanolamine + tetradecenoate (n-C14:1) in the cytosol. Lysophospholipase L1 (2-acylglycerophosphoethanolamine, n-C14:1), encoded by 545696.5.peg.1273.
- H2O + 1-Acyl-sn-glycero-3-phosphoethanolamine (n-C16:0) => H+ + Hexadecanoate (n-C16:0) + sn-Glycero-3-phosphoethanolamine in the cytosol. Lysophospholipase L1 (2-acylglycerophosphoethanolamine, n-C16:0), encoded by 545696.5.peg.1273.
- H2O + 1-Acyl-sn-glycero-3-phosphoethanolamine (n-C16:1) => H+ + Hexadecenoate (n-C16:1) + sn-Glycero-3-phosphoethanolamine in the cytosol. Lysophospholipase L1 (2-acylglycerophosphoethanolamine, n-C16:1), encoded by 545696.5.peg.1273.
- H2O + 1-Acyl-sn-glycero-3-phosphoethanolamine (n-C18:0) => H+ + octadecanoate (n-C18:0) + sn-Glycero-3-phosphoethanolamine in the cytosol. Lysophospholipase L1 (2-acylglycerophosphoethanolamine, n-C18:0), encoded by 545696.5.peg.1273.
- H2O + 1-Acyl-sn-glycero-3-phosphoethanolamine (n-C18:1) => H+ + octadecenoate (n-C18:1) + sn-Glycero-3-phosphoethanolamine in the cytosol. Lysophospholipase L1 (2-acylglycerophosphoethanolamine, n-C18:1), encoded by 545696.5.peg.1273.
- H2O + 1-Acyl-sn-glycero-3-phosphoglycerol (n-C12:0) => H+ + Glycerophosphoglycerol + laurate in the cytosol. Lysophospholipase L1 (2-acylglycerophosphoglycerol, n-C12:0), encoded by 545696.5.peg.1273.
- H2O + Glycerophosphoglycerol => H+ + Glycerol + Glycerol 3-phosphate in the cytosol. Glycerophosphodiester phosphodiesterase (Glycerophosphoglycerol) (EC 3.1.4.46), encoded by 545696.5.peg.3446.
- H2O + 1-Acyl-sn-glycero-3-phosphoglycerol (n-C14:0) => H+ + tetradecanoate (n-C14:0) + Glycerophosphoglycerol in the cytosol. Lysophospholipase L1 (2-acylglycerophosphoglycerol, n-C14:0), encoded by 545696.5.peg.1273.
- H2O + 1-Acyl-sn-glycero-3-phosphoglycerol (n-C14:1) => H+ + Glycerophosphoglycerol + tetradecenoate (n-C14:1) in the cytosol. Lysophospholipase L1 (2-acylglycerophosphoglycerol, n-C14:1), encoded by 545696.5.peg.1273.
- H2O + 1-Acyl-sn-glycero-3-phosphoglycerol (n-C16:0) => H+ + Hexadecanoate (n-C16:0) + Glycerophosphoglycerol in the cytosol. Lysophospholipase L1 (2-acylglycerophosphoglycerol, n-C16:0), encoded by 545696.5.peg.1273.
- H2O + 1-Acyl-sn-glycero-3-phosphoglycerol (n-C16:1) => H+ + Hexadecenoate (n-C16:1) + Glycerophosphoglycerol in the cytosol. Lysophospholipase L1 (2-acylglycerophosphoglycerol, n-C16:1), encoded by 545696.5.peg.1273.
- H2O + 1-Acyl-sn-glycero-3-phosphoglycerol (n-C18:0) => H+ + octadecanoate (n-C18:0) + Glycerophosphoglycerol in the cytosol. Lysophospholipase L1 (2-acylglycerophosphoglycerol, n-C18:0), encoded by 545696.5.peg.1273.
- H2O + 1-Acyl-sn-glycero-3-phosphoglycerol (n-C18:1) => H+ + octadecenoate (n-C18:1) + Glycerophosphoglycerol in the cytosol. Lysophospholipase L1 (2-acylglycerophosphoglycerol, n-C18:1), encoded by 545696.5.peg.1273.
- H2O + 2-dodecanoyl-sn-glycerol 3-phosphate => 2 H+ + Glycerol 3-phosphate + laurate in the cytosol. Lysophospholipase L2 (2-acylglycerophosphotidate, n-C12:0) (EC 3.1.1.5), encoded by 545696.5.peg.1273.
- H2O + 2-tetradecanoyl-sn-glycerol 3-phosphate => 2 H+ + tetradecanoate (n-C14:0) + Glycerol 3-phosphate in the cytosol. Lysophospholipase L2 (2-acylglycerophosphotidate, n-C14:0) (EC 3.1.1.5), encoded by 545696.5.peg.1273.
- H2O + 2-tetradec-7-enoyl-sn-glycerol 3-phosphate => 2 H+ + Glycerol 3-phosphate + tetradecenoate (n-C14:1) in the cytosol. Lysophospholipase L2 (2-acylglycerophosphotidate, n-C14:1) (EC 3.1.1.5), encoded by 545696.5.peg.1273.
- H2O + 2-hexadecanoyl-sn-glycerol 3-phosphate => 2 H+ + Hexadecanoate (n-C16:0) + Glycerol 3-phosphate in the cytosol. Lysophospholipase L2 (2-acylglycerophosphotidate, n-C16:0) (EC 3.1.1.5), encoded by 545696.5.peg.1273.
- H2O + 2-hexadec-9-enoyl-sn-glycerol 3-phosphate => 2 H+ + Hexadecenoate (n-C16:1) + Glycerol 3-phosphate in the cytosol. Lysophospholipase L2 (2-acylglycerophosphotidate, n-C16:1), encoded by 545696.5.peg.1273.
- H2O + 2-octadecanoyl-sn-glycerol 3-phosphate => 2 H+ + octadecanoate (n-C18:0) + Glycerol 3-phosphate in the cytosol. Lysophospholipase L2 (2-acylglycerophosphotidate, n-C18:0) (EC 3.1.1.5), encoded by 545696.5.peg.1273.
- H2O + 2-octadec-11-enoyl-sn-glycerol 3-phosphate => 2 H+ + octadecenoate (n-C18:1) + Glycerol 3-phosphate in the cytosol. Lysophospholipase L2 (2-acylglycerophosphotidate, n-C18:1), encoded by 545696.5.peg.1273.
- H2O + 2-Acyl-sn-glycero-3-phosphoethanolamine (n-C12:0) => H+ + sn-Glycero-3-phosphoethanolamine + laurate in the cytosol. Lysophospholipase L2 (2-acylglycerophosphoethanolamine, n-C12:0), encoded by 545696.5.peg.1273.
- H2O + 2-Acyl-sn-glycero-3-phosphoethanolamine (n-C14:0) => H+ + tetradecanoate (n-C14:0) + sn-Glycero-3-phosphoethanolamine in the cytosol. Lysophospholipase L2 (2-acylglycerophosphoethanolamine, n-C14:0), encoded by 545696.5.peg.1273.
- H2O + 2-Acyl-sn-glycero-3-phosphoethanolamine (n-C14:1) => H+ + sn-Glycero-3-phosphoethanolamine + tetradecenoate (n-C14:1) in the cytosol. Lysophospholipase L2 (2-acylglycerophosphoethanolamine, n-C14:1), encoded by 545696.5.peg.1273.
- H2O + 2-Acyl-sn-glycero-3-phosphoethanolamine (n-C16:0) => H+ + Hexadecanoate (n-C16:0) + sn-Glycero-3-phosphoethanolamine in the cytosol. Lysophospholipase L2 (2-acylglycerophosphoethanolamine, n-C16:0) (EC 3.1.1.5), encoded by 545696.5.peg.1273.
- H2O + 2-Acyl-sn-glycero-3-phosphoethanolamine (n-C16:1) => H+ + Hexadecenoate (n-C16:1) + sn-Glycero-3-phosphoethanolamine in the cytosol. Lysophospholipase L2 (2-acylglycerophosphoethanolamine, n-C16:1), encoded by 545696.5.peg.1273.
- H2O + 2-Acyl-sn-glycero-3-phosphoethanolamine (n-C18:0) => H+ + octadecanoate (n-C18:0) + sn-Glycero-3-phosphoethanolamine in the cytosol. Lysophospholipase L2 (2-acylglycerophosphoethanolamine, n-C18:0) (EC 3.1.1.5), encoded by 545696.5.peg.1273.
- H2O + 2-Acyl-sn-glycero-3-phosphoethanolamine (n-C18:1) => H+ + octadecenoate (n-C18:1) + sn-Glycero-3-phosphoethanolamine in the cytosol. Lysophospholipase L2 (2-acylglycerophosphoethanolamine, n-C18:1), encoded by 545696.5.peg.1273.
- H2O + 2-Acyl-sn-glycero-3-phosphoglycerol (n-C12:0) => H+ + Glycerophosphoglycerol + laurate in the cytosol. Lysophospholipase L2 (2-acylglycerophosphoglycerol, n-C12:0), encoded by 545696.5.peg.1273.
- H2O + 2-Acyl-sn-glycero-3-phosphoglycerol (n-C14:0) => H+ + tetradecanoate (n-C14:0) + Glycerophosphoglycerol in the cytosol. Lysophospholipase L2 (2-acylglycerophosphoglycerol, n-C14:0), encoded by 545696.5.peg.1273.
- H2O + 2-Acyl-sn-glycero-3-phosphoglycerol (n-C14:1) => H+ + Glycerophosphoglycerol + tetradecenoate (n-C14:1) in the cytosol. Lysophospholipase L2 (2-acylglycerophosphoglycerol, n-C14:1), encoded by 545696.5.peg.1273.
- H2O + 2-Acyl-sn-glycero-3-phosphoglycerol (n-C16:0) => H+ + Hexadecanoate (n-C16:0) + Glycerophosphoglycerol in the cytosol. Lysophospholipase L2 (2-acylglycerophosphoglycerol, n-C16:0), encoded by 545696.5.peg.1273.
- H2O + 2-Acyl-sn-glycero-3-phosphoglycerol (n-C16:1) => H+ + Hexadecenoate (n-C16:1) + Glycerophosphoglycerol in the cytosol. Lysophospholipase L2 (2-acylglycerophosphoglycerol, n-C16:1), encoded by 545696.5.peg.1273.
- H2O + 2-Acyl-sn-glycero-3-phosphoglycerol (n-C18:0) => H+ + octadecanoate (n-C18:0) + Glycerophosphoglycerol in the cytosol. Lysophospholipase L2 (2-acylglycerophosphoglycerol, n-C18:0), encoded by 545696.5.peg.1273.
- H2O + 2-Acyl-sn-glycero-3-phosphoglycerol (n-C18:1) => H+ + octadecenoate (n-C18:1) + Glycerophosphoglycerol in the cytosol. Lysophospholipase L2 (2-acylglycerophosphoglycerol, n-C18:1), encoded by 545696.5.peg.1273.

Subsystem: Glycerophospholipid metabolism